Aminosugar metabolism in Helicobacter pylori GAM254Ai
Subsystem of AGORA2 Helicobacter pylori GAM254Ai, a genome-scale metabolic model of Helicobacter pylori GAM254Ai, version 2.01. It holds 9 reactions and 11 genes.
Reactions are grouped by the subsystem they have in other AGORA2 strains.

1. Phosphoacetylglucosamine Mutase (ACGAMPM), EC 5.4.2.3
   N-acetyl-D-glucosamine 6-phosphate(2-) <-> N-Acetyl-D-glucosamine 1-phosphate  (cytoplasm)
   Genes: WP_001951717.1 or HMPREF1415_RS09765
   MetaNetX MNXR95250

2. UDP-N-Acetylglucosamine Diphosphorylase (UAGDP), EC 2.7.7.23
   N-Acetyl-D-glucosamine 1-phosphate + proton + UTP -> Diphosphate + UDP-N-acetyl-alpha-D-glucosamine(2-)  (cytoplasm)
   Genes: 1159043.3.170_5_4.peg
   MetaNetX MNXR105033

3. UDP-N-acetylglucosamine acyltransferase (UAGAAT), EC 2.3.1.129
   (R)-3-Hydroxytetradecanoyl-[acyl-carrier protein] + UDP-N-acetyl-alpha-D-glucosamine(2-) <-> acyl carrier protein + UDP-3-O-(3-hydroxytetradecanoyl)-N-acetylglucosamine  (cytoplasm)
   Genes: WP_001950841.1 or HMPREF1415_RS04065
   MetaNetX MNXR38095

4. UDP-N-acetylglucosamine 1-carboxyvinyltransferase (EC 2.5.1.7) (UAGCVT_r)
   Phosphoenolpyruvate + UDP-N-acetyl-alpha-D-glucosamine(2-) <-> hydrogenphosphate + UDP-N-acetyl-3-O-(1-carboxyvinyl)-D-glucosamine  (cytoplasm)
   Genes: HMPREF1415_RS05015 or WP_001950997.1
   MetaNetX MNXR55980

5. N-Acetylneuraminate 9-Phosphate Pyruvate-Lyase (Pyruvate-Phosphorylating) (ACNAM9PL), EC 2.5.1.57
   N-acetyl-D-mannosamine 6-phosphate(2-) + Water + Phosphoenolpyruvate -> N-Acetylneuraminate 9-phosphate + hydrogenphosphate  (cytoplasm)
   Genes: WP_000655127.1
   MetaNetX MNXR95288

6. N-acetylneuraminate synthase (ACNAMS), EC 2.5.1.56, 4.1.3.19
   N-acetyl-D-mannosamine + Water + Phosphoenolpyruvate -> N-acetylneuraminate + hydrogenphosphate  (cytoplasm)
   Genes: WP_000655127.1
   MetaNetX MNXR26433

7. CMP Sialic Acid Synthase (CMPSAS), EC 2.7.7.43
   N-acetylneuraminate + CTP -> CMP-N-acetyl-beta-neuraminate(2-) + Diphosphate  (cytoplasm)
   Genes: HMPREF1415_RS05640
   MetaNetX MNXR68555

8. Glucosamine-6-Phosphate Deaminase (G6PDA), EC 3.5.99.6
   D-Glucosamine 6-phosphate + Water -> D-Fructose 6-phosphate + Ammonium  (cytoplasm)
   Genes: WP_001950974.1
   Rhea 12175; KEGG R00765; MetaNetX MNXR99905

9. Glutamine-Fructose-6-Phosphate Transaminase (GF6PTA), EC 2.6.1.16
   D-Fructose 6-phosphate + L-glutamine -> D-Glucosamine 6-phosphate + L-glutamate  (cytoplasm)
   Genes: 1159043.3.1441.peg
   MetaNetX MNXR100107

Genes: WP_001951717.1, HMPREF1415_RS09765, WP_000655127.1, HMPREF1415_RS05640, WP_001950974.1, 1159043.3.1441.peg, WP_001950841.1, HMPREF1415_RS04065, HMPREF1415_RS05015, WP_001950997.1, 1159043.3.170_5_4.peg